Others in Klebsiella pneumoniae 342
Subsystem of AGORA2 Klebsiella pneumoniae 342, a genome-scale metabolic model of Klebsiella pneumoniae 342, version 2.01. It holds 6 reactions and 12 genes.
Reactions are grouped by the subsystem they have in other AGORA2 strains.

1. 2,3-dihydroxybenzoate adenylate synthase, EC 2.7.7.58
   2,3-Dihydroxybenzoate + ATP + H+ → (2,3-Dihydroxybenzoyl)adenylate + Diphosphate  (cytoplasm)
   Genes: KPK_RS18805
   MetaNetX MNXR1543

2. Malonate decarboxylase, EC 4.1.1.89
   Malonate + H+ → Acetate + CO2  (cytoplasm)
   Genes: unknown gene and KPK_RS13815 and WP_012541869.1 and KPK_RS13805 and KPK_RS13810 and KPK_RS13795 and unknown gene
   MetaNetX MNXR8903

3. NADPH protein-disulfide oxidoreductase
   NADP+ + Protein dithiol ⇌ H+ + NADPH + Protein disulfide  (cytoplasm)
   Genes: KPK_RS24395
   MetaNetX MNXR7442

4. Tricarballylate oxidase
   Ubiquinone-8 + Tricarballylate → cis-Aconitate + Ubiquinol-8  (cytoplasm)
   Genes: KPK_RS18325 and KPK_RS18330
   MetaNetX MNXR80843

5. triphosphoribosyl-dephospho-CoA synthase
   ATP + Dephospho-CoA + H+ ⇌ Adenine + 2-(5-triphosphoribosyl)-3-dephospho-CoA  (cytoplasm)
   Genes: KPK_RS06365 or WP_004201927.1

6. Peptide-methionine thioredoxin-disulfide S-oxidoreductase
   H2O + Peptide-L-methionine + Oxidized thioredoxin ⇌ Peptide-L-methionine (R)-S-oxide + Reduced thioredoxin  (cytoplasm)
   Genes: KPK_RS15445
   MetaNetX MNXR85179